Benzoate degradation in Streptococcus pseudopneumoniae IS7493
Subsystem of 1054460.4 (emmamglass/ProbioticsAndWomensHealth), a genome-scale metabolic model of Streptococcus pseudopneumoniae IS7493. It holds 5 reactions and 5 genes.
The model file names no subsystems; reactions are grouped by the subsystem or pathway that their identifiers have in BiGG, VMH, KEGG or MetaCyc, so a group may be only a fragment of its pathway.
Gene identifiers with a prefix, such as std:SPPN_00875, appear to be sequence matches in KEGG and can belong to other species.

1. Catechol:oxygen 2,3-oxidoreductase(decyclizing), EC 1.13.11.2
   Catechol + O2 → 2-Hydroxymuconic semialdehyde + H+  (cytosol)
   Genes: std:SPPN_00875

2. 2,3-dihydroxybenzenesulfonate 2,3-dioxygenase, EC 1.13.11.2
   3-Sulfocatechol + H2O + O2 → 2-Hydroxymuconate + 2 H+ + Sulfite  (cytosol)
   Genes: std:SPPN_00875

3. 4-oxalocrotonate tautomerase, EC 5.3.2.-, 5.3.2.6
   2-Hydroxymuconate ⇌ 4-Oxalocrotonate  (cytosol)
   Genes: spn:SP_1017

4. 4-Carboxymuconolactone carboxy-lyase, EC 4.1.1.44
   4-Carboxymuconolactone + H+ → 3-oxoadipate-enol-lactone + CO2  (cytosol)
   Genes: llj:LG36_0836 or rsc:RCFBP_11121

5. 4-Carboxymethylbut-3-en-4-olide enol-lactonohydrolase, EC 3.1.1.24
   3-oxoadipate-enol-lactone + H2O ⇌ 3-Oxoadipate + H+  (cytosol)
   Genes: mip:AXH82_06675